blankName (saracardoso/Metabolic_Models): Transport reactions (part 3 of 22)
Organism: Homo sapiens
4034 reactions and 586 genes.

308. MAR06797
   triiodothyronine [cytosol] -> triiodothyronine [endoplasmic reticulum] Closed in the default model.

309. MAR06115
   HCO3- [cytosol] + S-glutathionyl-2-4-dinitrobenzene [cytosol] + triiodothyronine [extracellular] -> HCO3- [extracellular] + S-glutathionyl-2-4-dinitrobenzene [extracellular] + triiodothyronine [cytosol]
   Genes: SLCO1A2 and SLCO1B3
   Evidence: PMID 14579113, 11076396
   MetaNetX MNXR106107 Closed in the default model.

310. MAR06116
   HCO3- [cytosol] + S-glutathionyl-ethacrynic acid [cytosol] + triiodothyronine [extracellular] -> HCO3- [extracellular] + S-glutathionyl-ethacrynic acid [extracellular] + triiodothyronine [cytosol]
   Genes: SLCO1A2 and SLCO1B3
   Evidence: PMID 14579113, 11076396
   MetaNetX MNXR106108 Closed in the default model.

311. MAR06101
   HCO3- [cytosol] + prostaglandin E2 [extracellular] -> HCO3- [extracellular] + prostaglandin E2 [cytosol]
   Genes: SLCO1A2 or SLCO4A1 or SLCO2A1 or SLCO3A1
   MetaNetX MNXR103201 Closed in the default model.

312. MAR08935
   ATP [cytosol] + H2O [cytosol] + prostaglandin E2 [cytosol] -> ADP [cytosol] + H+ [cytosol] + Pi [cytosol] + prostaglandin E2 [extracellular]
   Genes: ABCC4
   MetaNetX MNXR103203 Closed in the default model.

313. MAR06102
   GSH [cytosol] + HCO3- [cytosol] + prostaglandin E2 [extracellular] -> GSH [extracellular] + HCO3- [extracellular] + prostaglandin E2 [cytosol]
   Genes: SLCO1A2 and SLCO1B3
   Evidence: PMID 11076394, 11076396, 14579113
   MetaNetX MNXR106094 Closed in the default model.

314. Transport of Prostaglandin E2, Endoplasmatic Reticulum, EC 6.2.1.2
   prostaglandin E2 [endoplasmic reticulum] <-> prostaglandin E2 [cytosol]
   Rhea 50987, 50984

315. MAR06120
   glutathionyl-leukotriene C4 [cytosol] + HCO3- [cytosol] + prostaglandin E2 [extracellular] -> glutathionyl-leukotriene C4 [extracellular] + HCO3- [extracellular] + prostaglandin E2 [cytosol]
   Genes: SLCO1A2 and SLCO1B3
   Evidence: PMID 14579113, 11076396
   MetaNetX MNXR106112 Closed in the default model.

316. MAR06121
   HCO3- [cytosol] + prostaglandin E2 [extracellular] + S-glutathionyl-2-4-dinitrobenzene [cytosol] -> HCO3- [extracellular] + prostaglandin E2 [cytosol] + S-glutathionyl-2-4-dinitrobenzene [extracellular]
   Genes: SLCO1A2 and SLCO1B3
   Evidence: PMID 14579113, 11076396
   MetaNetX MNXR106113 Closed in the default model.

317. MAR06122
   HCO3- [cytosol] + prostaglandin E2 [extracellular] + S-glutathionyl-ethacrynic acid [cytosol] -> HCO3- [extracellular] + prostaglandin E2 [cytosol] + S-glutathionyl-ethacrynic acid [extracellular]
   Genes: SLCO1A2 and SLCO1B3
   Evidence: PMID 14579113, 11076396
   MetaNetX MNXR106114 Closed in the default model.

318. MAR06246
   prostaglandin E2 [extracellular] -> prostaglandin E2 [cytosol]
   Genes: SLC22A2 or SLC22A3 or SLCO2A1 or SLC22A1 or SLCO3A1
   Evidence: PMID 12883891, 12856180, 11023036, 1554704, 18021224, 4553030, 793184, 8725559, 8781017, 12739169
   Rhea 50985, 50984

319. MAR06104
   bilirubin-bisglucuronoside [extracellular] + GSH [cytosol] + HCO3- [cytosol] -> bilirubin-bisglucuronoside [cytosol] + GSH [extracellular] + HCO3- [extracellular]
   Genes: SLCO1B1
   Evidence: PMID 11076394, 11076396, 14579113
   MetaNetX MNXR106096 Closed in the default model.

320. MAR06250
   bilirubin-bisglucuronoside [cytosol] <-> bilirubin-bisglucuronoside [extracellular]
   Genes: SLC22A10
   Evidence: PMID 12883891, 12856180, 11023036, 1554704, 18021224, 4553030, 793184, 8725559, 8781017, 12739169
   MetaNetX MNXR96253

321. MAR06136
   bilirubin-bisglucuronoside [extracellular] + glutathionyl-leukotriene C4 [cytosol] + HCO3- [cytosol] -> bilirubin-bisglucuronoside [cytosol] + glutathionyl-leukotriene C4 [extracellular] + HCO3- [extracellular]
   Genes: SLCO1B1
   Evidence: PMID 14579113, 11076396
   MetaNetX MNXR106127 Closed in the default model.

322. Glucuronidated Compound Transport
   bilirubin-bisglucuronoside [cytosol] <-> bilirubin-bisglucuronoside [endoplasmic reticulum]
   MetaNetX MNXR96253

323. MAR01895
   ATP [endoplasmic reticulum] + bilirubin-bisglucuronoside [endoplasmic reticulum] + H2O [endoplasmic reticulum] -> ADP [endoplasmic reticulum] + bilirubin-bisglucuronoside [extracellular] + H+ [endoplasmic reticulum] + Pi [endoplasmic reticulum]
   Genes: ABCC2 or ABCC1 or ABCC3
   Evidence: PMID 16983557, 16847695
   MetaNetX MNXR96252 Closed in the default model.

324. MAR06137
   bilirubin-bisglucuronoside [extracellular] + HCO3- [cytosol] + S-glutathionyl-2-4-dinitrobenzene [cytosol] -> bilirubin-bisglucuronoside [cytosol] + HCO3- [extracellular] + S-glutathionyl-2-4-dinitrobenzene [extracellular]
   Genes: SLCO1B1
   Evidence: PMID 14579113, 11076396
   MetaNetX MNXR106128 Closed in the default model.

325. MAR06138
   bilirubin-bisglucuronoside [extracellular] + HCO3- [cytosol] + S-glutathionyl-ethacrynic acid [cytosol] -> bilirubin-bisglucuronoside [cytosol] + HCO3- [extracellular] + S-glutathionyl-ethacrynic acid [extracellular]
   Genes: SLCO1B1
   Evidence: PMID 14579113, 11076396
   MetaNetX MNXR106129 Closed in the default model.

326. MAR08631
   bilirubin-bisglucuronoside [extracellular] + HCO3- [cytosol] -> bilirubin-bisglucuronoside [cytosol] + HCO3- [extracellular]
   Genes: SLCO1B1
   MetaNetX MNXR96251 Closed in the default model.

327. MAR06105
   GSH [cytosol] + HCO3- [cytosol] + thromboxane B2 [extracellular] -> GSH [extracellular] + HCO3- [extracellular] + thromboxane B2 [cytosol]
   Genes: SLCO1B1
   Evidence: PMID 11076394, 11076396, 14579113
   MetaNetX MNXR106097 Closed in the default model.

328. MAR06253
   thromboxane B2 [cytosol] <-> thromboxane B2 [extracellular]
   Genes: SLC22A10
   Evidence: PMID 12883891, 12856180, 11023036, 1554704, 18021224, 4553030, 793184, 8725559, 8781017, 12739169
   Rhea 50995, 50992; MetaNetX MNXR106236

329. MAR06145
   glutathionyl-leukotriene C4 [cytosol] + HCO3- [cytosol] + thromboxane B2 [extracellular] -> glutathionyl-leukotriene C4 [extracellular] + HCO3- [extracellular] + thromboxane B2 [cytosol]
   Genes: SLCO1B1
   Evidence: PMID 14579113, 11076396
   MetaNetX MNXR106136 Closed in the default model.

330. Transport of Thromboxane B2
   thromboxane B2 [cytosol] -> thromboxane B2 [endoplasmic reticulum]
   Rhea 50995, 50992; MetaNetX MNXR106236 Closed in the default model.

331. Transport of Thromboxane B2
   ATP [cytosol] + H2O [cytosol] + thromboxane B2 [cytosol] -> ADP [cytosol] + H+ [cytosol] + Pi [cytosol] + thromboxane B2 [extracellular]
   Evidence: PMID 15070098
   MetaNetX MNXR163125 Closed in the default model.

332. MAR06146
   HCO3- [cytosol] + S-glutathionyl-2-4-dinitrobenzene [cytosol] + thromboxane B2 [extracellular] -> HCO3- [extracellular] + S-glutathionyl-2-4-dinitrobenzene [extracellular] + thromboxane B2 [cytosol]
   Genes: SLCO1B1
   Evidence: PMID 14579113, 11076396
   MetaNetX MNXR106137 Closed in the default model.

333. MAR06147
   HCO3- [cytosol] + S-glutathionyl-ethacrynic acid [cytosol] + thromboxane B2 [extracellular] -> HCO3- [extracellular] + S-glutathionyl-ethacrynic acid [extracellular] + thromboxane B2 [cytosol]
   Genes: SLCO1B1
   Evidence: PMID 14579113, 11076396
   MetaNetX MNXR106138 Closed in the default model.

334. MAR06106
   GSH [cytosol] + HCO3- [cytosol] + leukotriene E4 [extracellular] -> GSH [extracellular] + HCO3- [extracellular] + leukotriene E4 [cytosol]
   Genes: SLCO1B1
   Evidence: PMID 11076394, 11076396, 14579113
   MetaNetX MNXR106098 Closed in the default model.

335. MAR01086
   leukotriene E4 [cytosol] <-> leukotriene E4 [extracellular]
   Genes: SLC22A10
   Evidence: PMID 12883891, 12856180, 11023036, 1554704, 18021224, 4553030, 793184, 8725559, 8781017, 12739169

336. MAR06154
   glutathionyl-leukotriene C4 [cytosol] + HCO3- [cytosol] + leukotriene E4 [extracellular] -> glutathionyl-leukotriene C4 [extracellular] + HCO3- [extracellular] + leukotriene E4 [cytosol]
   Genes: SLCO1B1
   Evidence: PMID 14579113, 11076396
   MetaNetX MNXR106145 Closed in the default model.

337. MAR01286
   leukotriene E4 [cytosol] -> leukotriene E4 [peroxisome]

338. MAR01089
   leukotriene E4 [cytosol] <-> leukotriene E4 [nucleus]

339. MAR06155
   HCO3- [cytosol] + leukotriene E4 [extracellular] + S-glutathionyl-2-4-dinitrobenzene [cytosol] -> HCO3- [extracellular] + leukotriene E4 [cytosol] + S-glutathionyl-2-4-dinitrobenzene [extracellular]
   Genes: SLCO1B1
   Evidence: PMID 14579113, 11076396
   MetaNetX MNXR106146 Closed in the default model.

340. MAR06156
   HCO3- [cytosol] + leukotriene E4 [extracellular] + S-glutathionyl-ethacrynic acid [cytosol] -> HCO3- [extracellular] + leukotriene E4 [cytosol] + S-glutathionyl-ethacrynic acid [extracellular]
   Genes: SLCO1B1
   Evidence: PMID 14579113, 11076396
   MetaNetX MNXR106147 Closed in the default model.

341. MAR06107
   bilirubin-monoglucuronoside [extracellular] + GSH [cytosol] + HCO3- [cytosol] -> bilirubin-monoglucuronoside [cytosol] + GSH [extracellular] + HCO3- [extracellular]
   Genes: SLCO1B1
   Evidence: PMID 11076394, 11076396, 14579113
   MetaNetX MNXR106099 Closed in the default model.

342. MAR06258
   bilirubin-monoglucuronoside [cytosol] <-> bilirubin-monoglucuronoside [extracellular]
   Genes: SLC22A10
   Evidence: PMID 12883891, 12856180, 11023036, 1554704, 18021224, 4553030, 793184, 8725559, 8781017, 12739169
   MetaNetX MNXR96257

343. MAR06160
   bilirubin-monoglucuronoside [extracellular] + glutathionyl-leukotriene C4 [cytosol] + HCO3- [cytosol] -> bilirubin-monoglucuronoside [cytosol] + glutathionyl-leukotriene C4 [extracellular] + HCO3- [extracellular]
   Genes: SLCO1B1
   Evidence: PMID 14579113, 11076396
   MetaNetX MNXR106151 Closed in the default model.

344. MAR08633
   ATP [cytosol] + bilirubin-monoglucuronoside [cytosol] + H2O [cytosol] -> ADP [cytosol] + bilirubin-monoglucuronoside [extracellular] + H+ [cytosol] + Pi [cytosol]
   Genes: ABCC1
   MetaNetX MNXR96256 Closed in the default model.

345. MAR06161
   bilirubin-monoglucuronoside [extracellular] + HCO3- [cytosol] + S-glutathionyl-2-4-dinitrobenzene [cytosol] -> bilirubin-monoglucuronoside [cytosol] + HCO3- [extracellular] + S-glutathionyl-2-4-dinitrobenzene [extracellular]
   Genes: SLCO1B1
   Evidence: PMID 14579113, 11076396
   MetaNetX MNXR106152 Closed in the default model.

346. Glucuronidated Compound Transport
   bilirubin-monoglucuronoside [cytosol] <-> bilirubin-monoglucuronoside [endoplasmic reticulum]
   MetaNetX MNXR96257

347. MAR01897
   ATP [endoplasmic reticulum] + bilirubin-monoglucuronoside [endoplasmic reticulum] + H2O [endoplasmic reticulum] -> ADP [endoplasmic reticulum] + bilirubin-monoglucuronoside [extracellular] + H+ [endoplasmic reticulum] + Pi [endoplasmic reticulum]
   Genes: ABCC2 or ABCC1
   Evidence: PMID 16983557, 16847695 Closed in the default model.

348. MAR06162
   bilirubin-monoglucuronoside [extracellular] + HCO3- [cytosol] + S-glutathionyl-ethacrynic acid [cytosol] -> bilirubin-monoglucuronoside [cytosol] + HCO3- [extracellular] + S-glutathionyl-ethacrynic acid [extracellular]
   Genes: SLCO1B1
   Evidence: PMID 14579113, 11076396
   MetaNetX MNXR106153 Closed in the default model.

349. MAR08632
   bilirubin-monoglucuronoside [extracellular] + HCO3- [cytosol] -> bilirubin-monoglucuronoside [cytosol] + HCO3- [extracellular]
   Genes: SLCO1B3 or SLCO1B1
   MetaNetX MNXR96255 Closed in the default model.

350. MAR06243
   serotonin [cytosol] -> serotonin [extracellular]
   Genes: SLC22A2 or SLC22A3 or SLC29A4 or SLC22A1
   Evidence: PMID 12883891
   MetaNetX MNXR104538 Closed in the default model.

351. MAR06215
   GSH [cytosol] + HCO3- [cytosol] + serotonin [extracellular] -> GSH [extracellular] + HCO3- [extracellular] + serotonin [cytosol]
   Genes: SLCO1A2 and SLCO1B3
   Evidence: PMID 14579113
   MetaNetX MNXR106207 Closed in the default model.

352. Serotonin Transport by Ent4
   H+ [extracellular] + serotonin [extracellular] <-> H+ [cytosol] + serotonin [cytosol]
   Genes: SLC29A4

353. MAR06244
   2 K+ [cytosol] + 2 Na+ [extracellular] + serotonin [extracellular] -> 2 K+ [extracellular] + 2 Na+ [cytosol] + serotonin [cytosol]
   Genes: SLC6A4

354. MAR09612
   Na+ [extracellular] + serotonin [extracellular] -> Na+ [cytosol] + serotonin [cytosol] Closed in the default model.

355. MAR06241
   noradrenaline [cytosol] <-> noradrenaline [extracellular]
   Genes: SLC22A2 or SLC22A3 or SLC29A4 or SLC22A1
   Evidence: PMID 12883891
   MetaNetX MNXR102019

356. MAR06214
   GSH [cytosol] + HCO3- [cytosol] + noradrenaline [extracellular] -> GSH [extracellular] + HCO3- [extracellular] + noradrenaline [cytosol]
   Genes: SLCO1A2 and SLCO1B3
   Evidence: PMID 14579113
   MetaNetX MNXR106206 Closed in the default model.

357. MAR07637
   2 ATP [cytosol] + 2 H2O [cytosol] + 3 noradrenaline [cytosol] -> 2 ADP [cytosol] + 2 H+ [cytosol] + 3 noradrenaline [extracellular] + 2 Pi [cytosol]
   Genes: SLC18A1 or SLC18A2
   MetaNetX MNXR102017 Closed in the default model.

358. MAR06242
   2 Na+ [extracellular] + noradrenaline [extracellular] -> 2 Na+ [cytosol] + noradrenaline [cytosol]
   Genes: SLC6A2 or SLC6A3 Closed in the default model.

359. Secretion of Noradrenaline  via Secretory Vesicle (ATP Driven), EC 2.7.7.18
   ATP [cytosol] + H2O [cytosol] + noradrenaline [cytosol] -> ADP [cytosol] + H+ [cytosol] + noradrenaline [extracellular] + Pi [cytosol]
   Genes: SLC18A1 or SLC18A2
   Evidence: PMID 12827358, 15383652
   MetaNetX MNXR102017 Closed in the default model.

360. MAR09615
   Na+ [extracellular] + noradrenaline [extracellular] -> Na+ [cytosol] + noradrenaline [cytosol]
   Genes: SLC6A2 or SLC6A3 Closed in the default model.

361. MAR06262
   prostaglandin B2 [cytosol] -> prostaglandin B2 [extracellular]
   Genes: SLC22A10
   Evidence: PMID 12883891, 12856180, 11023036, 1554704, 18021224, 4553030, 793184, 8725559, 8781017, 12739169
   MetaNetX MNXR106241 Closed in the default model.

362. MAR06173
   HCO3- [cytosol] + prostaglandin B2 [extracellular] + S-glutathionyl-2-4-dinitrobenzene [cytosol] -> HCO3- [extracellular] + prostaglandin B2 [cytosol] + S-glutathionyl-2-4-dinitrobenzene [extracellular]
   Genes: SLCO1B1
   Evidence: PMID 14579113, 11076396
   MetaNetX MNXR106164 Closed in the default model.

363. MAR06174
   HCO3- [cytosol] + prostaglandin B2 [extracellular] + S-glutathionyl-ethacrynic acid [cytosol] -> HCO3- [extracellular] + prostaglandin B2 [cytosol] + S-glutathionyl-ethacrynic acid [extracellular]
   Genes: SLCO1B1
   Evidence: PMID 14579113, 11076396
   MetaNetX MNXR106165 Closed in the default model.

364. MAR06227
   GSH [cytosol] + HCO3- [cytosol] + prostaglandin B2 [extracellular] -> GSH [extracellular] + HCO3- [extracellular] + prostaglandin B2 [cytosol]
   Genes: SLCO2A1
   Evidence: PMID 11076394, 11076396, 14579113
   MetaNetX MNXR106219 Closed in the default model.

365. MAR06259
   prostaglandin A1 [cytosol] -> prostaglandin A1 [extracellular]
   Genes: SLC22A10
   Evidence: PMID 12883891, 12856180, 11023036, 1554704, 18021224, 4553030, 793184, 8725559, 8781017, 12739169
   MetaNetX MNXR106238 Closed in the default model.

366. MAR06164
   HCO3- [cytosol] + prostaglandin A1 [extracellular] + S-glutathionyl-2-4-dinitrobenzene [cytosol] -> HCO3- [extracellular] + prostaglandin A1 [cytosol] + S-glutathionyl-2-4-dinitrobenzene [extracellular]
   Genes: SLCO1B1
   Evidence: PMID 14579113, 11076396
   MetaNetX MNXR106155 Closed in the default model.

367. MAR06165
   HCO3- [cytosol] + prostaglandin A1 [extracellular] + S-glutathionyl-ethacrynic acid [cytosol] -> HCO3- [extracellular] + prostaglandin A1 [cytosol] + S-glutathionyl-ethacrynic acid [extracellular]
   Genes: SLCO1B1
   Evidence: PMID 14579113, 11076396
   MetaNetX MNXR106156 Closed in the default model.

368. MAR06224
   GSH [cytosol] + HCO3- [cytosol] + prostaglandin A1 [extracellular] -> GSH [extracellular] + HCO3- [extracellular] + prostaglandin A1 [cytosol]
   Genes: SLCO2A1
   Evidence: PMID 11076394, 11076396, 14579113
   MetaNetX MNXR106216 Closed in the default model.

369. MAR06256
   leukotriene F4 [cytosol] -> leukotriene F4 [extracellular]
   Genes: SLC22A10
   Evidence: PMID 12883891, 12856180, 11023036, 1554704, 18021224, 4553030, 793184, 8725559, 8781017, 12739169 Closed in the default model.

370. MAR06158
   HCO3- [cytosol] + leukotriene F4 [extracellular] + S-glutathionyl-2-4-dinitrobenzene [cytosol] -> HCO3- [extracellular] + leukotriene F4 [cytosol] + S-glutathionyl-2-4-dinitrobenzene [extracellular]
   Genes: SLCO1B1
   Evidence: PMID 14579113, 11076396
   MetaNetX MNXR106149 Closed in the default model.

371. MAR06159
   HCO3- [cytosol] + leukotriene F4 [extracellular] + S-glutathionyl-ethacrynic acid [cytosol] -> HCO3- [extracellular] + leukotriene F4 [cytosol] + S-glutathionyl-ethacrynic acid [extracellular]
   Genes: SLCO1B1
   Evidence: PMID 14579113, 11076396
   MetaNetX MNXR106150 Closed in the default model.

372. MAR06223
   GSH [cytosol] + HCO3- [cytosol] + leukotriene F4 [extracellular] -> GSH [extracellular] + HCO3- [extracellular] + leukotriene F4 [cytosol]
   Genes: SLCO2A1
   Evidence: PMID 11076394, 11076396, 14579113
   MetaNetX MNXR106215 Closed in the default model.

373. MAR06255
   leukotriene B4 [cytosol] -> leukotriene B4 [extracellular]
   Genes: SLC22A10
   Evidence: PMID 12883891, 12856180, 11023036, 1554704, 18021224, 4553030, 793184, 8725559, 8781017, 12739169 Closed in the default model.

374. MAR06152
   HCO3- [cytosol] + leukotriene B4 [extracellular] + S-glutathionyl-2-4-dinitrobenzene [cytosol] -> HCO3- [extracellular] + leukotriene B4 [cytosol] + S-glutathionyl-2-4-dinitrobenzene [extracellular]
   Genes: SLCO1B1
   Evidence: PMID 14579113, 11076396
   MetaNetX MNXR106143 Closed in the default model.

375. MAR01104
   leukotriene B4 [cytosol] <-> leukotriene B4 [peroxisome]

376. MAR08915
   leukotriene B4 [cytosol] <-> leukotriene B4 [endoplasmic reticulum]
   MetaNetX MNXR101045

377. MAR06153
   HCO3- [cytosol] + leukotriene B4 [extracellular] + S-glutathionyl-ethacrynic acid [cytosol] -> HCO3- [extracellular] + leukotriene B4 [cytosol] + S-glutathionyl-ethacrynic acid [extracellular]
   Genes: SLCO1B1
   Evidence: PMID 14579113, 11076396
   MetaNetX MNXR106144 Closed in the default model.

378. MAR06222
   GSH [cytosol] + HCO3- [cytosol] + leukotriene B4 [extracellular] -> GSH [extracellular] + HCO3- [extracellular] + leukotriene B4 [cytosol]
   Genes: SLCO2A1
   Evidence: PMID 11076394, 11076396, 14579113
   MetaNetX MNXR106214 Closed in the default model.

379. MAR05443
   ATP [cytosol] + glutathionyl-leukotriene C4 [cytosol] + H2O [cytosol] -> ADP [cytosol] + glutathionyl-leukotriene C4 [extracellular] + H+ [cytosol] + Pi [cytosol]
   Genes: ABCC5
   MetaNetX MNXR105501 Closed in the default model.

380. MAR06117
   glutathionyl-leukotriene C4 [cytosol] + HCO3- [cytosol] + reverse triiodthyronine [extracellular] -> glutathionyl-leukotriene C4 [extracellular] + HCO3- [extracellular] + reverse triiodthyronine [cytosol]
   Genes: SLCO1A2 and SLCO1B3
   Evidence: PMID 14579113, 11076396
   MetaNetX MNXR106109 Closed in the default model.

381. MAR06257
   reverse triiodthyronine [cytosol] -> reverse triiodthyronine [extracellular]
   Genes: SLCO4A1 or SLCO1B1 or SLCO1C1
   Evidence: PMID 12883891, 12856180, 11023036, 1554704, 18021224, 4553030, 793184, 8725559, 8781017, 12739169
   MetaNetX MNXR106237 Closed in the default model.

382. MAR06118
   HCO3- [cytosol] + reverse triiodthyronine [extracellular] + S-glutathionyl-2-4-dinitrobenzene [cytosol] -> HCO3- [extracellular] + reverse triiodthyronine [cytosol] + S-glutathionyl-2-4-dinitrobenzene [extracellular]
   Genes: SLCO1A2 and SLCO1B3
   Evidence: PMID 14579113, 11076396
   MetaNetX MNXR106110 Closed in the default model.

383. MAR06119
   HCO3- [cytosol] + reverse triiodthyronine [extracellular] + S-glutathionyl-ethacrynic acid [cytosol] -> HCO3- [extracellular] + reverse triiodthyronine [cytosol] + S-glutathionyl-ethacrynic acid [extracellular]
   Genes: SLCO1A2 and SLCO1B3
   Evidence: PMID 14579113, 11076396
   MetaNetX MNXR106111 Closed in the default model.

384. MAR06123
   arachidonate [extracellular] + glutathionyl-leukotriene C4 [cytosol] + HCO3- [cytosol] -> arachidonate [cytosol] + glutathionyl-leukotriene C4 [extracellular] + HCO3- [extracellular]
   Genes: SLCO1B1
   Evidence: PMID 14579113, 11076396
   MetaNetX MNXR106115 Closed in the default model.

385. MAR00411
   arachidonate [cytosol] + ATP [cytosol] + H2O [cytosol] -> ADP [cytosol] + arachidonate [extracellular] + H+ [cytosol] + Pi [cytosol]
   Genes: ABCA1
   Evidence: PMID 16858612
   MetaNetX MNXR105486

386. MAR00016
   0.0001 (10Z)-heptadecenoic acid + 0.0023 (11Z,14Z)-eicosadienoic acid + 0.0003 (11Z,14Z,17Z)-eicosatrienoic acid + 0.0002 (13Z)-eicosenoic acid + 0.003 (13Z)-octadecenoic acid + 0.0001 (13Z,16Z)-docosadienoic acid + 0.0001 (4Z,7Z,10Z,13Z,16Z)-DPA + 0.0001 (6Z,9Z)-octadecadienoic acid + 0.0001 (6Z,9Z,12Z,15Z,18Z)-TPA + 0.0001 (6Z,9Z,12Z,15Z,18Z,21Z)-THA + 0.0001 (7Z)-octadecenoic acid + 0.0004 (7Z)-tetradecenoic acid + 0.0023 (9E)-tetradecenoic acid + 0.0001 (9Z,12Z,15Z,18Z)-TTA + 0.0001 (9Z,12Z,15Z,18Z,21Z)-TPA + 0.0001 10,13,16,19-docosatetraenoic acid + 0.0001 10,13,16-docosatriynoic acid + 0.0001 12,15,18,21-tetracosatetraenoic acid + 0.0001 13,16,19-docosatrienoic acid + 0.0045 7-palmitoleic acid + 0.0002 8,11-eicosadienoic acid + 0.001 9-eicosenoic acid + 0.0037 9-heptadecylenic acid + 0.0008 adrenic acid + 0.0051 arachidonate + 0.0002 behenic acid + 0.0001 cerotic acid + 0.0001 cis-cetoleic acid + 0.0002 cis-erucic acid + 0.0046 cis-gondoic acid + 0.0204 cis-vaccenic acid + 0.0012 DHA + 0.0021 dihomo-gamma-linolenate + 0.0009 DPA + 0.0009 eicosanoate + 0.0001 elaidate + 0.0009 EPA + 0.0005 gamma-linolenate + 0.0001 henicosanoic acid + 0.0061 lauric acid + 0.0001 lignocerate + 0.1573 linoleate + 0.0073 linolenate + 0.0001 margaric acid + 0.0001 mead acid + 0.035 myristic acid + 0.0001 nervonic acid + 0.0001 nonadecylic acid + 0.383 oleate + 0.0004 omega-3-arachidonic acid + 0.2478 palmitate + 0.0395 palmitolate + 0.0039 pentadecylic acid + 0.0001 physeteric acid + 0.0613 stearate + 0.0001 stearidonic acid + 0.0001 tricosanoic acid + 0.0001 tridecylic acid + 0.0001 ximenic acid -> NEFA blood pool out  (extracellular) Closed in the default model.

387. MAR00408
   arachidonate [extracellular] -> arachidonate [cytosol]
   Genes: SLC27A6 or FABP3 or SLC27A1 or CD36 or SLC27A3 or FABP2 or FABP1 or FABP7 or FABP5 or SLC27A4 or FABP6 or FABP4 or FABP12 or FABP9
   Evidence: PMID 12883891, 12856180, 11023036, 1554704, 18021224, 4553030, 793184, 8725559, 8781017, 12739169
   MetaNetX MNXR95918 Closed in the default model.

388. MAR00984
   arachidonate [cytosol] <-> arachidonate [nucleus]

389. Intracellular Transport
   arachidonate [cytosol] -> arachidonate [endoplasmic reticulum]
   MetaNetX MNXR95918 Closed in the default model.

390. ATP-Binding Cassette (ABC) Tcdb:3.A.1.203.3
   arachidonate [cytosol] + ATP [cytosol] + H2O [cytosol] -> ADP [cytosol] + arachidonate [peroxisome] + H+ [cytosol] + Pi [cytosol]
   Genes: ABCD1
   Evidence: PMID 18619829
   MetaNetX MNXR105486

391. Utilized Transport
   arachidonate [cytosol] + L-carnitine [endoplasmic reticulum] -> arachidonate [endoplasmic reticulum] + L-carnitine [cytosol]
   Evidence: PMID 17466261
   MetaNetX MNXR106317 Closed in the default model.

392. MAR08676
   L-carnitine [cytosol] -> L-carnitine [extracellular]
   Genes: SLC22A4 or SLC22A5
   MetaNetX MNXR96910 Closed in the default model.

393. MAR08677
   L-carnitine [extracellular] + Na+ [extracellular] -> L-carnitine [cytosol] + Na+ [cytosol]
   Genes: SLC22A16 or SLC22A15 or SLC22A5
   MetaNetX MNXR96433 Closed in the default model.

394. MAR00158
   butyryl-CoA [mitochondria] + L-carnitine [cytosol] <-> butyryl-CoA [cytosol] + L-carnitine [mitochondria]
   Genes: ELOVL5 or AGPAT4 or PNPLA3 or TAFAZZIN or LPCAT3 or LPGAT1 or MBOAT7 or ESCO1 or MBOAT2 or EGFR or OXSM or AGPAT3 or SLC33A1 or ELOVL6 or ESCO2 or LPCAT4 or HYAL3 or ELOVL2
   Evidence: PMID 14598172, 6361812, 8132483
   MetaNetX MNXR105470

395. MAR00157
   butyryl-CoA [cytosol] -> butyryl-CoA [mitochondria] Closed in the default model.

396. Transport of Hexadecenoate (N-C16:1) via Carnitine Antiport, Mitochondrial, EC 2.7.1.91
   L-carnitine [mitochondria] + palmitolate [cytosol] <-> L-carnitine [cytosol] + palmitolate [mitochondria]
   Evidence: PMID 22041191

397. MAR02590
   L-carnitine [cytosol] -> L-carnitine [mitochondria]
   Genes: SLC25A20 or SLC22A5
   Evidence: PMID 10460205, 1296165, 16288981, 17466261, 2199597, 6219439, 6361812, 8353366
   MetaNetX MNXR95412 Closed in the default model.

398. MAR03026
   L-carnitine [cytosol] -> L-carnitine [peroxisome]
   Genes: SLC22A5
   Evidence: PMID 10460205, 1296165, 16288981, 17466261, 2199597, 6219439, 6361812, 8353366 Closed in the default model.

399. Facilitated Diffusion
   L-carnitine [cytosol] + L-palmitoylcarnitine [peroxisome] <-> L-carnitine [peroxisome] + L-palmitoylcarnitine [cytosol]
   Evidence: PMID 14598172, 1735445, 18406340, 1988962, 2351134, 2355017, 6361812, 7892212, 8132483
   MetaNetX MNXR105417

400. Esterification of Butyrylcoa to Butyrylcarnitine for Transport
   butyryl-CoA + L-carnitine <-> CoA + O-butanoylcarnitine  (peroxisome)
   Genes: CROT
   Evidence: PMID 11356164, 15492013

401. Transport of Bytyrylcarnitine from Peroxisomes
   O-butanoylcarnitine [peroxisome] <-> O-butanoylcarnitine [cytosol]
   Genes: SLC25A20
   Evidence: PMID 11257506

402. Transport of Bytyrylcarnitine into Mitochondrial Matrix
   O-butanoylcarnitine [cytosol] -> O-butanoylcarnitine [mitochondria]
   Genes: SLC25A20
   Evidence: PMID 11257506
   MetaNetX MNXR96415 Closed in the default model.

403. Transport of Butyryl Carnitine
   O-butanoylcarnitine [extracellular] <-> O-butanoylcarnitine [cytosol]

404. Esterification of Of Hexanoylcoa for Transport into Cytosol
   hexanoyl-CoA + L-carnitine -> CoA + Hexanoyl Carnitine  (peroxisome)
   Genes: CROT
   Evidence: PMID 15492013 Closed in the default model.

405. Transport of Hexanoylcarnitine into Cytosol
   Hexanoyl Carnitine [peroxisome] -> Hexanoyl Carnitine [cytosol]
   Genes: SLC25A20
   Evidence: PMID 11257506 Closed in the default model.

406. Transport of Hexanoyl Carnitine
   Hexanoyl Carnitine [extracellular] <-> Hexanoyl Carnitine [cytosol]

407. Transport of L-Palmitoylcarnitine
   L-palmitoylcarnitine [cytosol] + Na+ [cytosol] -> Na+ [extracellular] + L-palmitoylcarnitine [extracellular]
   Genes: SLC22A5 Closed in the default model.

408. Transport of L-Palmitoylcarnitine
   L-palmitoylcarnitine [extracellular] <-> L-palmitoylcarnitine [cytosol]

409. MAR02777
   L-carnitine [cytosol] -> L-carnitine [endoplasmic reticulum]
   Genes: SLC22A5
   Evidence: PMID 10460205, 1296165, 16288981, 17466261, 2199597, 6219439, 6361812, 8353366
   MetaNetX MNXR96906 Closed in the default model.

410. Utilized Transport
   L-carnitine [endoplasmic reticulum] + palmitate [cytosol] <-> L-carnitine [cytosol] + palmitate [endoplasmic reticulum]
   Evidence: PMID 17466261
   MetaNetX MNXR106318

411. L-Carnitine Outward Transport (H+ Antiport)
   H+ [extracellular] + L-carnitine [cytosol] -> H+ [cytosol] + L-carnitine [extracellular]
   Genes: SLC22A4
   Evidence: PMID 12883891
   MetaNetX MNXR96910 Closed in the default model.

412. Carnitine Transport by Atb0
   chloride [extracellular] + L-carnitine [extracellular] + 2 Na+ [extracellular] -> chloride [cytosol] + L-carnitine [cytosol] + 2 Na+ [cytosol]
   Genes: SLC6A14 Closed in the default model.

413. Facilitated Diffusion
   L-carnitine [cytosol] + linoleic-carnitine [peroxisome] -> L-carnitine [peroxisome] + linoleic-carnitine [cytosol]
   Evidence: PMID 14598172, 1735445, 18406340, 1988962, 2351134, 2355017, 6361812, 7892212, 8132483
   MetaNetX MNXR105419

414. Transport of Linoleyl Carnitine, Sodium Symport, EC 3.1.1.4
   linoleic-carnitine [cytosol] + Na+ [cytosol] -> Na+ [extracellular] + linoleic-carnitine [extracellular] Closed in the default model.

415. Transport of Linoleyl Carnitine
   linoleic-carnitine [extracellular] <-> linoleic-carnitine [cytosol]

416. Transport of Linoleyl Carnitine, Diffusion
   linoleic-carnitine [cytosol] -> linoleic-carnitine [extracellular] Closed in the default model.

417. Facilitated Diffusion
   L-carnitine [cytosol] + arachidonyl-carnitine [peroxisome] -> arachidonyl-carnitine [cytosol] + L-carnitine [peroxisome]
   Evidence: PMID 14598172, 1735445, 18406340, 1988962, 2351134, 2355017, 6361812, 7892212, 8132483
   MetaNetX MNXR105421

418. Utilized Transport
   L-carnitine [endoplasmic reticulum] + oleate [cytosol] <-> L-carnitine [cytosol] + oleate [endoplasmic reticulum]
   Evidence: PMID 17466261
   MetaNetX MNXR106319

419. Utilized Transport
   L-carnitine [endoplasmic reticulum] + stearidonic acid [cytosol] <-> L-carnitine [cytosol] + stearidonic acid [endoplasmic reticulum]
   Evidence: PMID 17466261
   MetaNetX MNXR106320

420. Utilized Transport
   gamma-linolenate [endoplasmic reticulum] + L-carnitine [cytosol] -> gamma-linolenate [cytosol] + L-carnitine [endoplasmic reticulum]
   Evidence: PMID 17466261
   MetaNetX MNXR106322 Closed in the default model.

421. MAR00403
   ATP [cytosol] + gamma-linolenate [cytosol] + H2O [cytosol] -> ADP [cytosol] + gamma-linolenate [extracellular] + H+ [cytosol] + Pi [cytosol]
   Genes: ABCA1
   Evidence: PMID 16858612
   MetaNetX MNXR105492

422. MAR00400
   gamma-linolenate [extracellular] -> gamma-linolenate [cytosol]
   Genes: SLC27A6 or FABP3 or SLC27A1 or CD36 or SLC27A3 or FABP2 or FABP1 or FABP7 or FABP5 or SLC27A4 or FABP6 or FABP4 or FABP12 or FABP9
   Evidence: PMID 12883891, 12856180, 11023036, 1554704, 18021224, 4553030, 793184, 8725559, 8781017, 12739169
   MetaNetX MNXR101114 Closed in the default model.

423. Utilized Transport
   L-carnitine [endoplasmic reticulum] + linoleate [cytosol] -> L-carnitine [cytosol] + linoleate [endoplasmic reticulum]
   Evidence: PMID 17466261
   MetaNetX MNXR106321 Closed in the default model.

424. Utilized Transport
   L-carnitine [cytosol] + linolenate [endoplasmic reticulum] -> L-carnitine [endoplasmic reticulum] + linolenate [cytosol]
   Evidence: PMID 17466261
   MetaNetX MNXR106323 Closed in the default model.

425. Utilized Transport
   L-carnitine [endoplasmic reticulum] + palmitolate [cytosol] -> L-carnitine [cytosol] + palmitolate [endoplasmic reticulum]
   Evidence: PMID 17466261
   MetaNetX MNXR106324 Closed in the default model.

426. Utilized Transport
   dihomo-gamma-linolenate [endoplasmic reticulum] + L-carnitine [cytosol] -> dihomo-gamma-linolenate [cytosol] + L-carnitine [endoplasmic reticulum]
   Evidence: PMID 17466261
   MetaNetX MNXR106325 Closed in the default model.

427. MAR00407
   ATP [cytosol] + dihomo-gamma-linolenate [cytosol] + H2O [cytosol] -> ADP [cytosol] + dihomo-gamma-linolenate [extracellular] + H+ [cytosol] + Pi [cytosol]
   Genes: ABCA1
   Evidence: PMID 16858612
   MetaNetX MNXR105496

428. MAR00404
   dihomo-gamma-linolenate [extracellular] -> dihomo-gamma-linolenate [cytosol]
   Genes: SLC27A6 or FABP3 or SLC27A1 or CD36 or SLC27A3 or FABP2 or FABP1 or FABP7 or FABP5 or SLC27A4 or FABP6 or FABP4 or FABP12 or FABP9
   Evidence: PMID 12856180, 12883891, 11023036, 1554704, 18021224, 4553030, 793184, 8725559, 8781017, 12739169 Closed in the default model.

429. Transport of Hexadecenoate (N-C16:1) via Carnitine Antiport, EC 2.7.8.27
   L-carnitine [extracellular] + palmitolate [cytosol] <-> L-carnitine [cytosol] + palmitolate [extracellular]
   Evidence: PMID 22041191

430. MAR00225
   palmitolate [extracellular] -> palmitolate [cytosol]
   Genes: SLC27A6 or FABP3 or SLC27A1 or CD36 or SLC27A3 or FABP2 or FABP1 or FABP7 or FABP5 or SLC27A4 or FABP6 or FABP4 or FABP12 or FABP9
   Evidence: PMID 12856180, 12883891, 11023036, 1554704, 18021224, 4553030, 793184, 8725559, 8781017, 12739169
   MetaNetX MNXR99102 Closed in the default model.

431. MAR00231
   ATP [cytosol] + H2O [cytosol] + palmitolate [cytosol] -> ADP [cytosol] + H+ [cytosol] + palmitolate [extracellular] + Pi [cytosol]
   Genes: ABCA1
   Evidence: PMID 16858612
   MetaNetX MNXR105495 Closed in the default model.

432. MAR00351
   ATP [cytosol] + H2O [cytosol] + linolenate [cytosol] -> ADP [cytosol] + H+ [cytosol] + linolenate [extracellular] + Pi [cytosol]
   Genes: ABCA1
   Evidence: PMID 16858612
   MetaNetX MNXR105493

433. MAR00348
   linolenate [extracellular] -> linolenate [cytosol]
   Genes: SLC27A6 or FABP3 or SLC27A1 or CD36 or SLC27A3 or FABP2 or FABP1 or FABP7 or FABP5 or SLC27A4 or FABP6 or FABP4 or FABP12 or FABP9
   Evidence: PMID 12883891, 12856180, 11023036, 1554704, 18021224, 4553030, 793184, 8725559, 8781017, 12739169
   MetaNetX MNXR101110 Closed in the default model.

434. Transport of Octadecenoyl Coeznyme A into the Enterocytes
   2 oleate [cytosol] <-> 2 oleate [endoplasmic reticulum]
   Genes: FABP1
   Evidence: PMID 9555061, 18511927, 9054409, 9082452, 19019918
   MetaNetX MNXR102145

435. Palmitate Er Export
   palmitate [endoplasmic reticulum] -> palmitate [cytosol]
   MetaNetX MNXR99101

436. MAR00224
   ATP [cytosol] + H2O [cytosol] + palmitate [cytosol] -> ADP [cytosol] + H+ [cytosol] + palmitate [extracellular] + Pi [cytosol]
   Genes: ABCA1
   Evidence: PMID 16858612
   MetaNetX MNXR105487 Closed in the default model.

437. MAR00216
   palmitate [extracellular] -> palmitate [cytosol]
   Genes: SLC27A6 or FABP3 or SLC27A1 or CD36 or SLC27A3 or FABP2 or FABP1 or FABP7 or FABP5 or SLC27A4 or FABP6 or FABP4 or FABP12 or FABP9
   Evidence: PMID 12883891, 12856180, 11023036, 1554704, 18021224, 4553030, 793184, 8725559, 8781017, 12739169
   MetaNetX MNXR99101 Closed in the default model.

438. ATP-Binding Cassette (ABC) Tcdb:3.A.1.203.3
   ATP [cytosol] + H2O [cytosol] + palmitate [cytosol] -> ADP [cytosol] + H+ [cytosol] + palmitate [peroxisome] + Pi [cytosol]
   Genes: ABCD1
   Evidence: PMID 18619829
   MetaNetX MNXR105487 Closed in the default model.

439. MAR09678
   palmitate [peroxisome] -> palmitate [cytosol] Closed in the default model.

440. MAR08939, EC 6.2.1.-
   Na+ [extracellular] + palmitate [extracellular] -> Na+ [cytosol] + palmitate [cytosol]
   Genes: SLC27A6 or SLC27A1 or SLC27A3 or SLC27A4
   MetaNetX MNXR99452 Closed in the default model.

441. Transport of Hexadecanoate
   ATP [cytosol] + CoA [cytosol] + palmitate [extracellular] -> AMP [cytosol] + palmitoyl-CoA [cytosol] + PPi [cytosol]
   Genes: SLC27A4
   Evidence: PMID 10518211, 20086080, 12856180, 26635907
   MetaNetX MNXR102341

442. MAR03011
   ATP [cytosol] + H2O [cytosol] + palmitoyl-CoA [cytosol] -> ADP [cytosol] + H+ [cytosol] + palmitoyl-CoA [peroxisome] + Pi [cytosol]
   Genes: IDH3G or PDZD4 or ABCD1 or SLC6A8 or PNCK or DUSP9 or SSR4 or SRPK3 or BCAP31 or PLXNB3 or L1CAM
   Evidence: PMID 18619829 Closed in the default model.

443. Fatty Acid Intracellular Transport
   palmitoyl-CoA [cytosol] <-> palmitoyl-CoA [peroxisome]
   MetaNetX MNXR103046

444. Transport of Palmitoyl Coenzyme A
   2 palmitoyl-CoA [cytosol] <-> 2 palmitoyl-CoA [endoplasmic reticulum]
   Genes: FABP1
   Evidence: PMID 9555061, 18511927, 9054409, 9082452, 19019918
   MetaNetX MNXR103046

445. MAR06124
   arachidonate [extracellular] + HCO3- [cytosol] + S-glutathionyl-2-4-dinitrobenzene [cytosol] -> arachidonate [cytosol] + HCO3- [extracellular] + S-glutathionyl-2-4-dinitrobenzene [extracellular]
   Genes: SLCO1B1
   Evidence: PMID 14579113, 11076396
   MetaNetX MNXR106116 Closed in the default model.

446. MAR06125
   arachidonate [extracellular] + HCO3- [cytosol] + S-glutathionyl-ethacrynic acid [cytosol] -> arachidonate [cytosol] + HCO3- [extracellular] + S-glutathionyl-ethacrynic acid [extracellular]
   Genes: SLCO1B1
   Evidence: PMID 14579113, 11076396
   MetaNetX MNXR106117 Closed in the default model.

447. MAR06218
   arachidonate [extracellular] + GSH [cytosol] + HCO3- [cytosol] -> arachidonate [cytosol] + GSH [extracellular] + HCO3- [extracellular]
   Genes: SLCO2A1
   Evidence: PMID 11076394, 11076396, 14579113
   MetaNetX MNXR106210 Closed in the default model.

448. MAR08943, EC 6.2.1.-
   arachidonate [extracellular] + Na+ [extracellular] -> arachidonate [cytosol] + Na+ [cytosol]
   Genes: SLC27A6 or SLC27A1 or SLC27A3 or SLC27A4
   MetaNetX MNXR99456 Closed in the default model.

449. Arachidonate (N-C18:1) Transport by FATP
   arachidonate [extracellular] + ATP [cytosol] + CoA [cytosol] -> AMP [cytosol] + arachidonyl-CoA [cytosol] + PPi [cytosol]
   Genes: SLC27A1 or SLC27A4 Closed in the default model.

450. MAR03014
   arachidonyl-CoA [cytosol] + ATP [cytosol] + H2O [cytosol] -> ADP [cytosol] + arachidonyl-CoA [peroxisome] + H+ [cytosol] + Pi [cytosol]
   Genes: IDH3G or PDZD4 or ABCD1 or SLC6A8 or PNCK or DUSP9 or SSR4 or SRPK3 or BCAP31 or PLXNB3 or L1CAM
   Evidence: PMID 18619829
   MetaNetX MNXR106315 Closed in the default model.

451. Fatty Acid Intracellular Transport, EC 2.3.1.21
   arachidonyl-CoA [cytosol] -> arachidonyl-CoA [peroxisome]
   MetaNetX MNXR95917 Closed in the default model.

452. MAR06126
   glutathionyl-leukotriene C4 [cytosol] + HCO3- [cytosol] + leukotriene C4 [extracellular] -> glutathionyl-leukotriene C4 [extracellular] + HCO3- [extracellular] + leukotriene C4 [cytosol]
   Genes: SLCO1B1
   Evidence: PMID 14579113, 11076396
   MetaNetX MNXR106118 Closed in the default model.

453. MAR01082
   leukotriene C4 [cytosol] -> leukotriene C4 [extracellular]
   Genes: ABCC1
   Evidence: PMID 2753893, 10064732
   MetaNetX MNXR106233 Closed in the default model.

454. MAR06127
   HCO3- [cytosol] + leukotriene C4 [extracellular] + S-glutathionyl-2-4-dinitrobenzene [cytosol] -> HCO3- [extracellular] + leukotriene C4 [cytosol] + S-glutathionyl-2-4-dinitrobenzene [extracellular]
   Genes: SLCO1B1
   Evidence: PMID 14579113, 11076396
   MetaNetX MNXR106119 Closed in the default model.